One subsystem of 6D03 (sirno/niche_expansion_data), a genome-scale metabolic model of an organism or community that the file does not name: 30 reactions and 28 genes.
The model file names no subsystems; reactions are grouped by the subsystem or pathway that their identifiers have in BiGG, VMH, KEGG or MetaCyc, so a group may be only a fragment of its pathway.

1. L-alanyl-gamma-L-glutamate peptidase, EC 3.4.13.18
   L-alanine-L-glutamate + H2O => L-Alanine + L-Glutamate  (cytosol)
   Genes: SEED_fig_666_1451_peg_2625

2. Murein D,D-endopeptidase (murein3px4p) (periplasm)
   H2O + Two disacharide linked murein units, tripeptide crosslinked tetrapeptide (A2pm->D-ala) (middle of chain) => Two linked disacharide tetrapeptide and tripeptide murein units (uncrosslinked, middle of chain)  (periplasm)
   Genes: SEED_fig_666_1451_peg_2367

3. Murein lytic transglycosylase (murein4p3p) (periplasm)
   Two linked disacharide tetrapeptide and tripeptide murein units (uncrosslinked, middle of chain) => N-Acetyl-D-glucosamine(anhydrous)N-Acetylmuramyl-tripeptide + N-Acetyl-D-glucosamine(anhydrous)N-Acetylmuramyl-tetrapeptide  (periplasm)
   Genes: SEED_fig_666_1451_peg_1508 or SEED_fig_666_1451_peg_1784 or SEED_fig_666_1451_peg_2261 or SEED_fig_666_1451_peg_2555 or SEED_fig_666_1451_peg_2629 or SEED_fig_666_1451_peg_2965

4. N-Acetyl-D-glucosamine(anhydrous)N-Acetylmuramyl-tripeptide amidase (periplasm)
   N-Acetyl-D-glucosamine(anhydrous)N-Acetylmuramyl-tripeptide + H2O => L-alanine-D-glutamate-meso-2,6-diaminoheptanedioate + N-Acetyl-D-glucosamine(anhydrous)N-Acetylmuramic acid  (periplasm)
   Genes: SEED_fig_666_1451_peg_3967 or SEED_fig_666_1451_peg_5459

5. Tripeptide (LalaDgluMdap) transport via ABC system (periplasm)
   ATP [cytosol] + H2O [cytosol] + L-alanine-D-glutamate-meso-2,6-diaminoheptanedioate [periplasm] => L-alanine-D-glutamate-meso-2,6-diaminoheptanedioate [cytosol] + ADP [cytosol] + H+ [cytosol] + Phosphate [cytosol]
   Genes: (SEED_fig_666_1451_peg_743 and SEED_fig_666_1451_peg_744 and SEED_fig_666_1451_peg_745 and SEED_fig_666_1451_peg_746) or (SEED_fig_666_1451_peg_742 and SEED_fig_666_1451_peg_743 and SEED_fig_666_1451_peg_744 and SEED_fig_666_1451_peg_745 and SEED_fig_666_1451_peg_746)

6. UDP-N-acetylmuramate:L-alanyl-gamma-D-glutamyl-meso-diaminopimelate ligase
   L-alanine-D-glutamate-meso-2,6-diaminoheptanedioate + ATP + UDP-N-acetylmuramate => ADP + H+ + Phosphate + UDP-N-acetylmuramoyl-L-alanyl-D-gamma-glutamyl-meso-2,6-diaminopimelate  (cytosol)
   Genes: SEED_fig_666_1451_peg_5288

7. GlcNAc-anhMurNAc transport in via proton symport (periplasm)
   N-Acetyl-D-glucosamine(anhydrous)N-Acetylmuramic acid [periplasm] + H+ [periplasm] => N-Acetyl-D-glucosamine(anhydrous)N-Acetylmuramic acid [cytosol] + H+ [cytosol]
   Genes: SEED_fig_666_1451_peg_2250

8. N-Acetyl-D-glucosamine(anhydrous)N-Acetylmuramyl beta -1,4-N-acetylglucosaminidase
   N-Acetyl-D-glucosamine(anhydrous)N-Acetylmuramic acid + H2O => N-Acetyl-D-glucosamine + 1,6-anhydrous-N-Acetylmuramate  (cytosol)
   Genes: SEED_fig_666_1451_peg_1516

9. N-acetylglucosamine kinase, EC 2.7.1.59
   N-Acetyl-D-glucosamine + ATP => N-Acetyl-D-glucosamine 6-phosphate + ADP + H+  (cytosol)
   Genes: SEED_fig_666_1451_peg_3227

10. 1,6-anhydrous-N-Acetylmuramate kinase
   1,6-anhydrous-N-Acetylmuramate + ATP + H2O => N-acetylmuramate 6-phosphate + ADP + H+  (cytosol)
   Genes: SEED_fig_666_1451_peg_1517

11. GlcNAc-anhMurNAc tripeptide transport in via proton symport (periplasm)
   N-Acetyl-D-glucosamine(anhydrous)N-Acetylmuramyl-tripeptide [periplasm] + H+ [periplasm] => N-Acetyl-D-glucosamine(anhydrous)N-Acetylmuramyl-tripeptide [cytosol] + H+ [cytosol]
   Genes: SEED_fig_666_1451_peg_2250

12. N-Acetyl-D-glucosamine(anhydrous)N-Acetylmuramyl-tripeptide amidase
   N-Acetyl-D-glucosamine(anhydrous)N-Acetylmuramyl-tripeptide + H2O => L-alanine-D-glutamate-meso-2,6-diaminoheptanedioate + N-Acetyl-D-glucosamine(anhydrous)N-Acetylmuramic acid  (cytosol)
   Genes: SEED_fig_666_1451_peg_1667 or SEED_fig_666_1451_peg_3967

13. N-Acetyl-D-glucosamine(anhydrous)N-Acetylmuramyl-tripeptide beta -1,4-N-acetylglucosaminidase
   N-Acetyl-D-glucosamine(anhydrous)N-Acetylmuramyl-tripeptide + H2O => N-Acetyl-D-glucosamine + 1,6-anhydrous-N-Acetylmuramyl-tripeptide  (cytosol)
   Genes: SEED_fig_666_1451_peg_1516

14. Anhydrous-N-Acetylmuramyl-tripeptide amidase
   1,6-anhydrous-N-Acetylmuramyl-tripeptide + H2O => L-alanine-D-glutamate-meso-2,6-diaminoheptanedioate + 1,6-anhydrous-N-Acetylmuramate  (cytosol)
   Genes: SEED_fig_666_1451_peg_1667 or SEED_fig_666_1451_peg_3967

15. N-Acetyl-D-glucosamine(anhydrous)N-Acetylmuramyl-tetrapeptide amidase (periplasm)
   N-Acetyl-D-glucosamine(anhydrous)N-Acetylmuramyl-tetrapeptide + H2O => L-alanine-D-glutamate-meso-2,6-diaminoheptanedioate-D-alanine + N-Acetyl-D-glucosamine(anhydrous)N-Acetylmuramic acid  (periplasm)
   Genes: SEED_fig_666_1451_peg_3967 or SEED_fig_666_1451_peg_5459

16. Tetrapeptide (LalaDgluMdapDala) transport via ABC system (periplasm)
   ATP [cytosol] + H2O [cytosol] + L-alanine-D-glutamate-meso-2,6-diaminoheptanedioate-D-alanine [periplasm] => L-alanine-D-glutamate-meso-2,6-diaminoheptanedioate-D-alanine [cytosol] + ADP [cytosol] + H+ [cytosol] + Phosphate [cytosol]
   Genes: (SEED_fig_666_1451_peg_743 and SEED_fig_666_1451_peg_744 and SEED_fig_666_1451_peg_745 and SEED_fig_666_1451_peg_746) or (SEED_fig_666_1451_peg_742 and SEED_fig_666_1451_peg_743 and SEED_fig_666_1451_peg_744 and SEED_fig_666_1451_peg_745 and SEED_fig_666_1451_peg_746)

17. UDP-N-acetylmuramate:L-alanyl-gamma-D-glutamyl-meso-diaminopimelate-D-alanine ligase
   L-alanine-D-glutamate-meso-2,6-diaminoheptanedioate-D-alanine + ATP + UDP-N-acetylmuramate => ADP + H+ + Phosphate + UDP-N-acetylmuramoyl-L-alanyl-D-gamma-glutamyl-meso-2,6-diaminopimelate-D-alanine  (cytosol)
   Genes: SEED_fig_666_1451_peg_5288

18. UDP-N-acetylmuramoyl-L-alanyl-D-gamma-glutamyl-meso-2,6-diaminopimelate-D-alanine L,D-carboxypeptidase
   H2O + UDP-N-acetylmuramoyl-L-alanyl-D-gamma-glutamyl-meso-2,6-diaminopimelate-D-alanine => D-Alanine + UDP-N-acetylmuramoyl-L-alanyl-D-gamma-glutamyl-meso-2,6-diaminopimelate  (cytosol)

19. GlcNAc-anhMurNAc tetrapeptide transport in via proton symport (periplasm)
   N-Acetyl-D-glucosamine(anhydrous)N-Acetylmuramyl-tetrapeptide [periplasm] + H+ [periplasm] => N-Acetyl-D-glucosamine(anhydrous)N-Acetylmuramyl-tetrapeptide [cytosol] + H+ [cytosol]
   Genes: SEED_fig_666_1451_peg_2250

20. N-Acetyl-D-glucosamine(anhydrous)N-Acetylmuramyl-tetrapeptide amidase
   N-Acetyl-D-glucosamine(anhydrous)N-Acetylmuramyl-tetrapeptide + H2O => L-alanine-D-glutamate-meso-2,6-diaminoheptanedioate-D-alanine + N-Acetyl-D-glucosamine(anhydrous)N-Acetylmuramic acid  (cytosol)
   Genes: SEED_fig_666_1451_peg_1667 or SEED_fig_666_1451_peg_3967

21. N-Acetyl-D-glucosamine(anhydrous)N-Acetylmuramyl-tetrapeptide beta -1,4-N-acetylglucosaminidase
   N-Acetyl-D-glucosamine(anhydrous)N-Acetylmuramyl-tetrapeptide + H2O => N-Acetyl-D-glucosamine + 1,6-anhydrous-N-Acetylmuramyl-tetrapeptide  (cytosol)
   Genes: SEED_fig_666_1451_peg_1516

22. Anhydrous-N-Acetylmuramyl-tetrapeptide amidase
   1,6-anhydrous-N-Acetylmuramyl-tetrapeptide + H2O => L-alanine-D-glutamate-meso-2,6-diaminoheptanedioate-D-alanine + 1,6-anhydrous-N-Acetylmuramate  (cytosol)
   Genes: SEED_fig_666_1451_peg_1667 or SEED_fig_666_1451_peg_3967

23. Murein D,D-endopeptidase (murein5px4p) (periplasm)
   H2O + Two disacharide linked murein units, pentapeptide crosslinked tetrapeptide (A2pm->D-ala) (middle of chain) => Two linked disacharide pentapeptide and tetrapeptide murein units (uncrosslinked, middle of chain)  (periplasm)
   Genes: SEED_fig_666_1451_peg_2367

24. Murein D,D-endopeptidase (murein4px4px4p) (periplasm)
   H2O + Three disacharide linked murein units (tetrapeptide crosslinked tetrapeptide (A2pm->D-ala) & tetrapeptide corsslinked tetrapeptide (A2pm->D-ala)) (middle of chain) => Three disacharide linked murein units (tetrapeptide crosslinked tetrapeptide (A2pm->D-ala), one uncrosslinked tetrapaptide) (middle of chain)  (periplasm)
   Genes: SEED_fig_666_1451_peg_2367

25. Murein lytic transglycosylase (murein4px4p4p) (periplasm)
   Three disacharide linked murein units (tetrapeptide crosslinked tetrapeptide (A2pm->D-ala), one uncrosslinked tetrapaptide) (middle of chain) => N-Acetyl-D-glucosamine(anhydrous)N-Acetylmuramyl-tetrapeptide + Two disacharide linked murein units, tetrapeptide corsslinked tetrapeptide (A2pm->D-ala) (middle of chain)  (periplasm)
   Genes: SEED_fig_666_1451_peg_1508 or SEED_fig_666_1451_peg_1784 or SEED_fig_666_1451_peg_2261 or SEED_fig_666_1451_peg_2555 or SEED_fig_666_1451_peg_2629 or SEED_fig_666_1451_peg_2965

26. Murein D,D-endopeptidase (murein4px4p) (periplasm)
   H2O + Two disacharide linked murein units, tetrapeptide corsslinked tetrapeptide (A2pm->D-ala) (middle of chain) => Two linked disacharide tetrapeptide murein units (uncrosslinked, middle of chain)  (periplasm)
   Genes: SEED_fig_666_1451_peg_2367

27. Murein lytic transglycosylase (murein4p4p) (periplasm)
   Two linked disacharide tetrapeptide murein units (uncrosslinked, middle of chain) => 2 N-Acetyl-D-glucosamine(anhydrous)N-Acetylmuramyl-tetrapeptide  (periplasm)
   Genes: SEED_fig_666_1451_peg_1508 or SEED_fig_666_1451_peg_1784 or SEED_fig_666_1451_peg_2261 or SEED_fig_666_1451_peg_2555 or SEED_fig_666_1451_peg_2629 or SEED_fig_666_1451_peg_2965

28. Murein L,D-endopeptidase (murein3px3p) (periplasm)
   H2O + Two disacharide linked murein units, tripeptide crosslinked tripeptide (A2pm->A2pm) (middle of chain) => Two linked disacharide tripeptide murein units (uncrosslinked, middle of chain)  (periplasm)
   Genes: SEED_fig_666_1451_peg_1689 or SEED_fig_666_1451_peg_1709 or SEED_fig_666_1451_peg_1842 or SEED_fig_666_1451_peg_1919 or SEED_fig_666_1451_peg_2020 or SEED_fig_666_1451_peg_2941 or SEED_fig_666_1451_peg_3428

29. Murein lytic transglycosylase (murein3p3p) (periplasm)
   Two linked disacharide tripeptide murein units (uncrosslinked, middle of chain) => 2 N-Acetyl-D-glucosamine(anhydrous)N-Acetylmuramyl-tripeptide  (periplasm)
   Genes: SEED_fig_666_1451_peg_1508 or SEED_fig_666_1451_peg_1784 or SEED_fig_666_1451_peg_2261 or SEED_fig_666_1451_peg_2555 or SEED_fig_666_1451_peg_2629 or SEED_fig_666_1451_peg_2965

30. Murein L,D-endopeptidase (murein5px3p) (periplasm)
   H2O + Two disacharide linked murein units, pentapeptide corsslinked tripeptide (A2pm->A2pm) (middle of chain) => Two linked disacharide pentapeptide and tripeptide murein units (uncrosslinked, middle of chain)  (periplasm)
   Genes: SEED_fig_666_1451_peg_1689 or SEED_fig_666_1451_peg_1709 or SEED_fig_666_1451_peg_1842 or SEED_fig_666_1451_peg_1919 or SEED_fig_666_1451_peg_2020 or SEED_fig_666_1451_peg_2941 or SEED_fig_666_1451_peg_3428

Subsystem: Murein Recycling